EMBL GEMs Allisonella histaminiformans DSM 15230: Tyrosine, Tryptophan, and Phenylalanine Metabolism
Organism: Allisonella histaminiformans DSM 15230
20 reactions and 25 genes.
The model file names no subsystems; reactions are grouped by the subsystem or pathway that their identifiers have in BiGG, VMH, KEGG or MetaCyc, so a group may be only a fragment of its pathway.

- D-Erythrose 4-phosphate + H2O + Phosphoenolpyruvate → 2-Dehydro-3-deoxy-D-arabino-heptonate 7-phosphate + Phosphate in the cytosol. 3-deoxy-D-arabino-heptulosonate 7-phosphate synthetase (EC 2.5.1.54), encoded by WP_091362946.1 or WP_091365619.1.
- 2-Dehydro-3-deoxy-D-arabino-heptonate 7-phosphate → 3-Dehydroquinate + Phosphate in the cytosol. 3-dehydroquinate synthase (EC 4.2.3.4), encoded by WP_091362942.1 or WP_091365083.1.
- 3-Dehydroquinate → 3-Dehydroshikimate + H2O in the cytosol. 3-dehydroquinate dehydratase, irreversible (EC 4.2.1.10), encoded by WP_091365087.1.
- 3-Dehydroshikimate + H+ + Nicotinamide adenine dinucleotide phosphate - reduced ⇌ Nicotinamide adenine dinucleotide phosphate + Shikimate in the cytosol. Shikimate dehydrogenase (EC 1.1.1.282), encoded by WP_091362935.1.
- ATP + Shikimate → ADP + H+ + Shikimate 5-phosphate in the cytosol. Shikimate kinase (EC 2.7.1.71), encoded by WP_091362934.1 or WP_091364571.1.
- Phosphoenolpyruvate + Shikimate 5-phosphate ⇌ 5-O-(1-Carboxyvinyl)-3-phosphoshikimate + Phosphate in the cytosol. 3-phosphoshikimate 1-carboxyvinyltransferase (EC 2.5.1.19), encoded by WP_091362940.1.
- 5-O-(1-Carboxyvinyl)-3-phosphoshikimate → Chorismate + Phosphate in the cytosol. Chorismate synthase (EC 4.2.3.5), encoded by WP_091362938.1.
- Chorismate + L-Glutamine → Anthranilate + L-Glutamate + H+ + Pyruvate in the cytosol. Anthranilate synthase (EC 4.1.3.27), encoded by WP_091363273.1 or (WP_091363273.1 and WP_091363275.1).
- Anthranilate + 5-Phospho-alpha-D-ribose 1-diphosphate → Diphosphate + N-(5-Phospho-D-ribosyl)anthranilate in the cytosol. Anthranilate phosphoribosyltransferase (EC 2.4.2.18), encoded by WP_091363055.1 or WP_091363273.1.
- N-(5-Phospho-D-ribosyl)anthranilate → 1-(2-Carboxyphenylamino)-1-deoxy-D-ribulose 5-phosphate in the cytosol. Phosphoribosylanthranilate isomerase (irreversible) (EC 5.3.1.24), encoded by WP_091363061.1 or WP_091363705.1.
- 1-(2-Carboxyphenylamino)-1-deoxy-D-ribulose 5-phosphate + H+ → C'-(3-Indolyl)-glycerol 3-phosphate + CO2 + H2O in the cytosol. Indole-3-glycerol-phosphate synthase (EC 4.1.1.48), encoded by WP_091363059.1.
- C'-(3-Indolyl)-glycerol 3-phosphate + L-Serine → Glyceraldehyde 3-phosphate + H2O + L-Tryptophan in the cytosol. Tryptophan synthase (indoleglycerol phosphate) (EC 4.2.1.20), encoded by WP_091363063.1 and WP_091363065.1.
- C'-(3-Indolyl)-glycerol 3-phosphate → Glyceraldehyde 3-phosphate + Indole in the cytosol. Tryptophan synthase (indoleglycerol phosphate) (EC 4.2.1.20), encoded by WP_091363065.1.
- Indole + L-Serine → H2O + L-Tryptophan in the cytosol. Tryptophan synthase (indole) (EC 4.2.1.20), encoded by WP_091363063.1.
- 2-Oxoglutarate + L-Phenylalanine ⇌ L-Glutamate + Phenylpyruvate in the cytosol. Phenylalanine transaminase (EC 2.6.1.9), encoded by WP_091362574.1 or WP_091362805.1 or WP_091362930.1 or WP_091363370.1.
- 2-Oxoglutarate + L-Tyrosine ⇌ 3-(4-Hydroxyphenyl)pyruvate + L-Glutamate in the cytosol. Tyrosine transaminase (EC 2.6.1.1, 2.6.1.5, 2.6.1.57), encoded by WP_091362805.1 or WP_091362930.1 or WP_091363370.1.
- Chorismate → Prephenate in the cytosol. Chorismate mutase (EC 5.4.99.5), encoded by WP_091362937.1 or WP_091362946.1 or WP_091363453.1.
- Nicotinamide adenine dinucleotide + Prephenate → 3-(4-Hydroxyphenyl)pyruvate + CO2 + Nicotinamide adenine dinucleotide - reduced in the cytosol. Prephenate dehydrogenase (EC 1.3.1.12), encoded by WP_091362944.1.
- H+ + Prephenate → CO2 + H2O + Phenylpyruvate in the cytosol. Prephenate dehydratase (EC 4.2.1.91), encoded by WP_091362937.1.
- H+ + Indolepyruvate ⇌ CO2 + Indole 3 acetaldehyde in the cytosol. Indole 3 pyruvate decarboxylase (EC 4.1.1.74), no gene assigned.